376_genome (pavan-kumar-s/community_modelling): glutaminyl-tRNAgln biosynthesis via transamidation
Organism: an organism or community that the file does not name
3 reactions and 7 genes.

reaction | equation | compartment | EC | gene rule | PMID
L-Glutamine amidohydrolase | H2O + L-Glutamine -> L-Glutamate + NH3 | cytosol | 6.3.5.5, 2.7.2.9 | (NODE_12_18544_15386 or NODE_3_477698_474522) and NODE_3_478840_477698 and (NODE_3_489164_490825 or NODE_9_17265_16354) and NODE_6_315605_316192 | -
L-Glutamate:tRNA(Glu) ligase (AMP-forming) | ATP + L-Glutamate + tRNA-Glu -> H+ + AMP + PPi + L-Glutamyl-tRNA-Glu | cytosol | 6.1.1.17 | NODE_8_248392_249894 | -
D-Glutamine amidohydrolase | H2O + D-Glutamine -> NH3 + D-Glutamate | cytosol | 3.5.1.38, 3.5.1.2 | (NODE_3_489164_490825 or NODE_9_17265_16354) and NODE_6_315605_316192 | -

Genes: NODE_12_18544_15386, NODE_3_477698_474522, NODE_3_478840_477698, NODE_3_489164_490825, NODE_9_17265_16354, NODE_6_315605_316192, NODE_8_248392_249894